Valine, leucine, and isoleucine metabolism in Homo sapiens
Subsystem of model_modified (SysBioChalmers/EnzymeConstrained_humanModels), a genome-scale metabolic model of Homo sapiens. It holds 58 reactions and 81 genes.

1. HMR_3747, EC 2.6.1.42
   AKG + valine → 3-methyl-2-oxobutyrate + glutamate  (cytosol)
   Genes: BCAT1

2. Formation of 2-Hydroxy-Isovalerate (2HIVc), EC 1.1.1.27
   3-methyl-2-oxobutyrate + H+ + NADH ⇌ NAD+ + 2-Hydroxy-Isovalerate  (cytosol)
   Genes: (LDHB and LDHA) or LDHB or LDHA or UEVLD or LDHC or LDHAL6A or LDHAL6B
   Evidence: PMID 1429566

3. HMR_3777, EC 2.6.1.42
   AKG + isoleucine → 2-oxo-3-methylvalerate + glutamate  (cytosol)
   Genes: BCAT1

4. Formation of 2-Hydroxy-3-Methyl-Valerate (2H3MVc), EC 1.1.1.27
   2-oxo-3-methylvalerate + H+ + NADH ⇌ NAD+ + 2-Hydroxy-3-Methyl-Valerate  (cytosol)
   Genes: (LDHB and LDHA) or LDHB or LDHA or UEVLD or LDHC or LDHAL6A or LDHAL6B
   Evidence: PMID 1429566

5. HMR_4797, EC 1.2.1.3
   2-methyl-3-oxopropanoate + H2O + NAD+ → 2 H+ + methylmalonate + NADH  (cytosol)
   Genes: ALDH3A2 or ALDH2 or ALDH1B1 or ALDH9A1 or ALDH7A1
   Evidence: PMID 10947204, 10989432, 1527093, 16683190, 8120000, 8155713, 8634152, 9787093

6. HMR_6923, EC 2.6.1.42, 2.6.1.6
   AKG + leucine → 4-methyl-2-oxopentanoate + glutamate  (cytosol)
   Genes: BCAT1

7. HMR_6924, EC 1.13.11.-
   4-methyl-2-oxopentanoate + O2 → beta-hydroxy-beta-methylbutyrate + CO2  (cytosol)
   Genes: ALOXE3 or ALOX12B or IDO2
   Evidence: PMID 11027593

8. HMR_6925, EC 1.1.1.-
   4-methyl-2-oxopentanoate + H+ + NADH ⇌ alpha-hydroxyisocaproic acid + NAD+  (cytosol)
   Genes: HSD17B14 or HSD3B7 or DHRS2 or HTATIP2 or ENSG00000112474 or RDH10 or MDH1B or RDH12 or CBR4 or CTBP1 or RDH13 or BDH2 or HSD11B1L or SDR9C7 or SDR16C5 or HSD11B2 or SDR42E2 or SDR42E1 or WWOX or AKR1C1 or ADH5 or AKR1B10 or HSD17B11 or AKR1C4 or HSD17B8 or ENSG00000225312 or AKR1B15 or ENSG00000228357 or ENSG00000228712 or ENSG00000232357 or RDH14
   Evidence: PMID 6434570, 6688766

9. HMR_6927, EC 6.4.1.4
   2-methylglutaconic acid + CoA + H+ ⇌ 2-methylglutaconyl-CoA + H2O  (mitochondria)
   Genes: (MCCC2 or ENSG00000275300 or ENSG00000281742) and MCCC1
   Evidence: PMID 7059658

10. HMR_6926, EC 6.4.1.4
   2-methylglutaconyl-CoA + ADP + H+ + Pi ⇌ ATP + HCO3- + tiglyl-CoA  (mitochondria)
   Genes: (MCCC2 or ENSG00000275300 or ENSG00000281742) and MCCC1
   Evidence: PMID 7059658

11. HMR_3208, EC 6.4.1.3
   ATP + HCO3- + propanoyl-CoA → ADP + H+ + methylmalonyl-CoA + Pi  (mitochondria)
   Genes: PCCB and PCCA
   Evidence: PMID 2740237, 6765947

12. HMR_3213, EC 5.1.99.1
   methylmalonyl-CoA → (R)-methylmalonyl-CoA  (mitochondria)
   Genes: MCEE
   Evidence: PMID 11481338, 2862845, 3071715, 13934211

13. HMR_3215, EC 5.4.99.2
   (R)-methylmalonyl-CoA → succinyl-CoA  (mitochondria)
   Genes: MMUT
   Evidence: PMID 2453061, 6124211, 9285782

14. HMR_8787, EC 4.1.1.9
   H+ + methylmalonyl-CoA → CO2 + propanoyl-CoA  (mitochondria)
   Genes: MLYCD

15. HMR_3211, EC 1.3.8.7
   propanoyl-CoA + ubiquinone → acrylyl-CoA + ubiquinol  (mitochondria)
   Genes: ACADM
   Evidence: PMID 10502673, 3597357, 4062874

16. HMR_3796, EC 6.2.1.1, 6.2.1.17
   AMP + H+ + propanoyl-CoA ⇌ CoA + propinol adenylate  (mitochondria)
   Genes: ACSS3 or ACSS2 or ACSS1
   Evidence: PMID 10843999, 1924964, 2009071, 2884217, 7341659

17. (S)-Methylmalonyl Coenzyme A Hydrolase (r0571), EC 3.1.2.17
   H2O + methylmalonyl-CoA ⇌ CoA + H+ + methylmalonate  (mitochondria)
   Evidence: PMID 3071714, 6885824

18. HMR_3763, EC 3.1.2.17, 1.2.1.18
   CoA + H+ + methylmalonate → (R)-methylmalonyl-CoA + H2O  (mitochondria)
   Genes: ALDH6A1
   Evidence: PMID 3071714, 6885824

19. HMR_3773, EC 6.4.1.4
   3-methylcrotonyl-CoA + ATP + HCO3- → 3-methylglutaconyl-CoA + ADP + H+ + Pi  (mitochondria)
   Genes: (MCCC2 or ENSG00000275300 or ENSG00000281742) and MCCC1
   Evidence: PMID 11401427

20. HMR_3775, EC 4.2.1.18
   3-methylglutaconyl-CoA + H2O ⇌ HMG-CoA  (mitochondria)
   Genes: AUH
   Evidence: PMID 3071703

21. Formation of 3-Methyl-Glutaconate (3MGLUTACc)
   3-methylglutaconyl-CoA + H2O → CoA + H+ + 3-Methyl-Glutaconate  (mitochondria)
   Evidence: PMID 7603789

22. HMR_3783, EC 1.3.8.1, 1.3.99.12
   2-methylbutyryl-CoA + ubiquinone ⇌ tiglyl-CoA + ubiquinol  (mitochondria)
   Genes: ACADS or ACADSB
   Evidence: PMID 6401712

23. HMR_3785, EC 4.2.1.17
   H2O + tiglyl-CoA → (S)-3-hydroxy-2-methylbutyryl-CoA  (mitochondria)
   Genes: HADHA and EHHADH and ECHS1
   Evidence: PMID 10671535, 12467702

24. HMR_3823, EC 1.1.1.178, 1.1.1.35
   (S)-3-hydroxy-2-methylbutyryl-CoA + NAD+ ⇌ 2-methylacetoacetyl-CoA + H+ + NADH  (mitochondria)
   Genes: HSD17B10 or HADH
   Evidence: PMID 10329704, 7639524, 8687463

25. HMR_3206, EC 2.3.1.16
   2-methylacetoacetyl-CoA + CoA → acetyl-CoA + propanoyl-CoA  (mitochondria)
   Genes: HADHA and HADHB and ACAA2
   Evidence: PMID 10064897, 1121274, 15043762, 2575092, 6378901, 7958339

26. Acetylation of Isoleucine (ACILEm)
   acetyl-CoA + isoleucine → CoA + H+ + Acetyl Isoleucine (Chemspider Id: 9964364)  (mitochondria)
   Evidence: PMID 24816252

27. Acetylation of Leucine (ACLEUm)
   acetyl-CoA + leucine → CoA + H+ + N-Acetylleucine  (mitochondria)
   Evidence: PMID 24816252

28. Formation of 2-Methyl-3-Hydroxy-Butyrate (2M3HBUc)
   (S)-3-hydroxy-2-methylbutyryl-CoA + H2O → CoA + H+ + 2-Methyl-3-Hydroxy-Butyrate  (mitochondria)
   Evidence: PMID 10755375, 1861461, 8487503

29. HMR_3769, EC 1.3.8.4
   3-methylcrotonyl-CoA + ubiquinol ⇌ isovaleryl-CoA + ubiquinone  (mitochondria)
   Genes: IVD
   Evidence: PMID 3597357, 9214289

30. HMR_3790, EC 1.2.3.1
   2-methyl-3-oxopropanoate + H2O + O2 → H+ + H2O2 + methylmalonate  (cytosol)
   Genes: AOX1
   Evidence: PMID 11569919, 16143537

31. 3-Hydroxyisobutyryl Coenzyme A Hydrolase, Mitochondrial (3HBCOAHLm), EC 3.1.2.4
   H2O + (S)-3-Hydroxyisobutyryl Coenzyme A → 3-hydroxyisobutyrate + CoA + H+  (mitochondria)
   Evidence: PMID 8824301

32. HMR_3757, EC 1.1.1.31, 1.1.1.35
   3-hydroxyisobutyrate + NAD+ → 2-methyl-3-oxopropanoate + H+ + NADH  (mitochondria)
   Genes: HSD17B10 or HIBADH or HADH
   Evidence: PMID 10329704, 10989433, 16466957, 16794601, 6773478, 8313870, 8687463

33. HMR_3761, EC 1.2.1.18
   2-methyl-3-oxopropanoate + CoA + NAD+ → (R)-methylmalonyl-CoA + H+ + NADH  (mitochondria)
   Genes: ALDH6A1
   Evidence: PMID 10989432, 2768248

34. HMR_3795, EC 1.2.1.27
   2-methyl-3-oxopropanoate + CoA + NAD+ → CO2 + NADH + propanoyl-CoA  (mitochondria)
   Genes: ALDH6A1
   Evidence: PMID 10989432, 1527093, 2768248, 8120000

35. HMR_8088, EC 2.6.1.22
   2-methyl-3-oxopropanoate + glutamate ⇌ AKG + L-3-amino-isobutanoate  (mitochondria)
   Genes: ABAT

36. HMR_3744, EC 2.6.1.42
   AKG + valine → 3-methyl-2-oxobutyrate + glutamate  (mitochondria)
   Genes: BCAT2
   Evidence: PMID 12234469, 12504794, 8938168, 9681479, 974100

37. HMR_3748, EC 1.2.1.25
   3-methyl-2-oxobutyrate + CoA + NAD+ → CO2 + isobutyryl-CoA + NADH  (mitochondria)
   Genes: BCKDHB and TMEM91 and BCKDHA

38. HMR_6417, EC 2.3.1.168
   CoA + S-(2-methylpropanoyl)-dihydrolipoamide ⇌ dihydrolipoamide + isobutyryl-CoA  (mitochondria)
   Genes: DBT
   Evidence: PMID 9665099, 2699399

39. HMR_3751, EC 1.3.8.1, 1.3.99.12
   isobutyryl-CoA + ubiquinone → methacrylyl-CoA + ubiquinol  (mitochondria)
   Genes: ACADS or ACADSB
   Evidence: PMID 12855692, 6401712, 6874697, 3597357

40. HMR_3753, EC 4.2.1.17
   H2O + methacrylyl-CoA → 3-hydroxyisobutyryl-CoA  (mitochondria)
   Genes: HADHA and EHHADH and ECHS1
   Evidence: PMID 10671535, 12467702

41. HMR_3755, EC 3.1.2.4
   3-hydroxyisobutyryl-CoA + H2O → 3-hydroxyisobutyrate + CoA + H+  (mitochondria)
   Genes: HIBCH
   Evidence: PMID 11580916, 8188708

42. HMR_6416, EC 1.2.4.4
   3-methyl-2-oxobutyrate + H+ + lipoamide → CO2 + S-(2-methylpropanoyl)-dihydrolipoamide  (mitochondria)
   Genes: BCKDHB and TMEM91 and BCKDHA
   Evidence: PMID 11839747, 12387880, 15576032

43. HMR_3792, EC 2.6.1.22, 2.6.1.40
   2-methyl-3-oxopropanoate + glutamate ⇌ AKG + D-3-amino-isobutanoate  (mitochondria)
   Genes: AGXT2 or ABAT
   Evidence: PMID 5773299

44. HMR_3778, EC 2.6.1.42
   AKG + isoleucine → 2-oxo-3-methylvalerate + glutamate  (mitochondria)
   Genes: BCAT2
   Evidence: PMID 12234469, 12504794, 8938168, 9681479, 974100

45. HMR_6419, EC 1.2.4.4
   2-oxo-3-methylvalerate + H+ + lipoamide → CO2 + S-(2-methylbutanoyl)-dihydrolipoamide  (mitochondria)
   Genes: BCKDHB and TMEM91 and BCKDHA
   Evidence: PMID 11839747, 12387880, 15576032

46. HMR_6420, EC 2.3.1.168
   CoA + S-(2-methylbutanoyl)-dihydrolipoamide → 2-methylbutyryl-CoA + dihydrolipoamide  (mitochondria)
   Genes: DBT
   Evidence: PMID 1943690

47. HMR_3780, EC 1.2.1.25
   2-oxo-3-methylvalerate + CoA + NAD+ → 2-methylbutyryl-CoA + CO2 + NADH  (mitochondria)
   Genes: BCKDHB and TMEM91 and BCKDHA

48. HMR_3765, EC 2.6.1.42, 2.6.1.6
   AKG + leucine → 4-methyl-2-oxopentanoate + glutamate  (mitochondria)
   Genes: BCAT2
   Evidence: PMID 12234469, 12504794, 8938168, 9681479, 974100

49. HMR_6421, EC 1.2.4.4
   4-methyl-2-oxopentanoate + H+ + lipoamide → CO2 + S-(3-methylbutanoyl)-dihydrolipoamide  (mitochondria)
   Genes: BCKDHB and TMEM91 and BCKDHA
   Evidence: PMID 11839747, 12387880, 15576032

50. HMR_6422, EC 2.3.1.168
   CoA + S-(3-methylbutanoyl)-dihydrolipoamide → dihydrolipoamide + isovaleryl-CoA  (mitochondria)
   Genes: DBT
   Evidence: PMID 1943690

51. HMR_3767, EC 1.2.1.25
   4-methyl-2-oxopentanoate + CoA + NAD+ → CO2 + isovaleryl-CoA + NADH  (mitochondria)
   Genes: BCKDHB and TMEM91 and BCKDHA

52. HMR_3759, EC 1.2.1.3, 1.2.3.1
   2-methyl-3-oxopropanoate + H2O + NAD+ → 2 H+ + methylmalonate + NADH  (mitochondria)
   Genes: ALDH3A2 or ALDH2 or ALDH1B1 or AOX1 or ALDH9A1 or ALDH7A1
   Evidence: PMID 10947204, 10989432, 1527093, 16683190, 8120000, 8155713, 8634152, 9787093

53. Methylmalonyl Coenzyme A Decarboxylase (MMCD), EC 4.1.1.9
   H+ + methylmalonyl-CoA → CO2 + propanoyl-CoA  (cytosol)
   Genes: MLYCD
   Evidence: PMID 12123667, 12955715

54. Methylmalonyl Coenzyme A Decarboxylase, Peroxisomal (MMCDp), EC 4.1.1.9
   H+ + methylmalonyl-CoA → CO2 + propanoyl-CoA  (peroxisome)
   Genes: MLYCD
   Evidence: PMID 12123667, 12955715

55. Glycine N-Acyltransferase, Phenylacetate (PHACGLYc), EC 2.3.1.13
   glycine + phenylacetyl-CoA → CoA + H+ + Phenylacetylglycine  (cytosol)

56. Formation of 3-Hydroxy-3-Methyl-Glutarate (3H3MGLTc)
   H2O + HMG-CoA → CoA + H+ + 3-Hydroxy-3-Methyl-Glutarate  (cytosol)
   Evidence: PMID 11755680, 20470824

57. Formation of 3-Methyl-Glutarate (3MGLUTRc)
   H+ + NADPH + 3-Methyl-Glutaconate → NADP+ + 3-Methyl-Glutarate  (cytosol)
   Evidence: PMID 20882351, 21050883

58. Formation of 3-Hydroxy-Isovalerate (3HIVAcm)
   H2O + 3-Hydroxyisovaleryl Coenzyme A → CoA + H+ + 3-Hydroxyisovaleric Acid  (mitochondria)
   Evidence: PMID 4684367, 7116632